Treponema_bryantii_NK4A124_[TrebryNK4A124_FD] (thh32/MiMiC2): capsaicin biosynthesis
Organism: Treponema bryantii NK4A124
33 reactions and 4 genes.

- ATP + CoA + Butyrate -> H+ + AMP + PPi + Butyryl-CoA in the cytosol. Butanoate:CoA ligase (AMP-forming) (EC 6.2.1.3), encoded by scaffold00008_129241_127694 or scaffold00009_130019_128418 or scaffold00009_126757_125171 or scaffold00018_18813_20252. KEGG R01176; MetaNetX MNXR106852.
- ATP + CoA + Palmitate -> H+ + AMP + PPi + Palmitoyl-CoA in the cytosol. Palmitate:CoA ligase (AMP-forming) (EC 6.2.1.3), encoded by scaffold00009_130019_128418 or scaffold00018_18813_20252. KEGG R01280; MetaNetX MNXR99153.
- ATP + CoA + fa1 -> AMP + PPi + fa1coa in the cytosol. FACOAL140(ISO) (EC 6.2.1.3), encoded by scaffold00009_130019_128418 or scaffold00018_18813_20252.
- ATP + CoA + fa4 -> AMP + PPi + fa4coa in the cytosol. FACOAL150(anteiso) (EC 6.2.1.3), encoded by scaffold00009_130019_128418 or scaffold00018_18813_20252.
- ATP + CoA + fa3 -> AMP + PPi + fa3coa in the cytosol. FACOAL150(ISO) (EC 6.2.1.3), encoded by scaffold00009_130019_128418 or scaffold00018_18813_20252.
- ATP + CoA + fa6 -> AMP + PPi + fa6coa in the cytosol. FACOAL160(ISO) (EC 6.2.1.3), encoded by scaffold00009_130019_128418 or scaffold00018_18813_20252.
- ATP + CoA + fa12 -> AMP + PPi + fa12coa in the cytosol. FACOAL170(anteiso) (EC 6.2.1.3), encoded by scaffold00009_130019_128418 or scaffold00018_18813_20252.
- ATP + CoA + fa11 -> AMP + PPi + fa11coa in the cytosol. FACOAL170(ISO) (EC 6.2.1.3), encoded by scaffold00009_130019_128418 or scaffold00018_18813_20252.
- ATP + CoA + Myristic acid -> H+ + AMP + PPi + Myristoyl-CoA in the cytosol. acyl-coenzyme A ligase (EC 6.2.1.3), encoded by scaffold00009_130019_128418 or scaffold00018_18813_20252.
- ATP [cytosol] + CoA [cytosol] + H+ [extracellular space] + Decanoate [extracellular space] -> 2 H+ [cytosol] + AMP [cytosol] + PPi [cytosol] + Decanoyl-CoA [cytosol]. fatty-acid-CoA ligase (decanoate transport via vectoral Co-A coupling) (EC 6.2.1.3), encoded by scaffold00009_130019_128418 or scaffold00018_18813_20252.
- ATP [cytosol] + CoA [cytosol] + H+ [extracellular space] + ddca [extracellular space] -> 2 H+ [cytosol] + AMP [cytosol] + PPi [cytosol] + Lauroyl-CoA [cytosol]. fatty-acid-CoA ligase (dodecanoate transport via vectoral Co-A coupling) (EC 6.2.1.3), encoded by scaffold00009_130019_128418 or scaffold00018_18813_20252.
- ATP [cytosol] + CoA [cytosol] + H+ [extracellular space] + Myristic acid [extracellular space] -> 2 H+ [cytosol] + AMP [cytosol] + PPi [cytosol] + Myristoyl-CoA [cytosol]. fatty-acid-CoA ligase (tetradecanoate transport via vectoral Co-A coupling) (EC 6.2.1.3), encoded by scaffold00009_130019_128418 or scaffold00018_18813_20252.
- ATP [cytosol] + CoA [cytosol] + H+ [extracellular space] + tetradecenoate [extracellular space] -> H+ [cytosol] + AMP [cytosol] + PPi [cytosol] + Tetradecenoyl-CoA [cytosol]. fatty-acid-CoA ligase (tetradecenoate transport via vectoral Co-A coupling) (EC 6.2.1.3), encoded by scaffold00009_130019_128418 or scaffold00018_18813_20252.
- ATP [cytosol] + CoA [cytosol] + H+ [extracellular space] + Palmitate [extracellular space] -> 2 H+ [cytosol] + AMP [cytosol] + PPi [cytosol] + Palmitoyl-CoA [cytosol]. fatty-acid-CoA ligase (hexadecanoate transport via vectoral Co-A coupling) (EC 6.2.1.3), encoded by scaffold00009_130019_128418 or scaffold00018_18813_20252.
- ATP [cytosol] + CoA [cytosol] + H+ [extracellular space] + hexadecenoate [extracellular space] -> H+ [cytosol] + AMP [cytosol] + PPi [cytosol] + Hexadecenoyl-CoA [cytosol]. fatty-acid-CoA ligase (hexadecenoate transport via vectoral Co-A coupling) (EC 6.2.1.3), encoded by scaffold00009_130019_128418 or scaffold00018_18813_20252.
- ATP [cytosol] + CoA [cytosol] + H+ [extracellular space] + ocdca [extracellular space] -> 2 H+ [cytosol] + AMP [cytosol] + PPi [cytosol] + strcoa [cytosol]. fatty-acid-CoA ligase (octadecanoate transport via vectoral Co-A coupling) (EC 6.2.1.3), encoded by scaffold00009_130019_128418 or scaffold00018_18813_20252.
- ATP [cytosol] + CoA [cytosol] + H+ [extracellular space] + octadecenoate [extracellular space] -> H+ [cytosol] + AMP [cytosol] + PPi [cytosol] + Octadecenoyl-CoA [cytosol]. fatty-acid-CoA ligase (octadecenoate transport via vectoral Co-A coupling) (EC 6.2.1.3), encoded by scaffold00009_130019_128418 or scaffold00018_18813_20252.
- ATP [cytosol] + CoA [cytosol] + H+ [extracellular space] + Hexanoate [extracellular space] -> 2 H+ [cytosol] + AMP [cytosol] + PPi [cytosol] + Hexanoyl-CoA [cytosol]. fatty-acid-CoA ligase (hexanoate transport via vectoral Co-A coupling) (EC 6.2.1.3), encoded by scaffold00009_130019_128418 or scaffold00018_18813_20252.
- ATP [cytosol] + CoA [cytosol] + H+ [extracellular space] + octanoate [extracellular space] -> 2 H+ [cytosol] + AMP [cytosol] + PPi [cytosol] + Octanoyl-CoA [cytosol]. fatty-acid-CoA ligase (octanoate transport via vectoral Co-A coupling) (EC 6.2.1.3), encoded by scaffold00009_130019_128418 or scaffold00018_18813_20252.
- ATP + CoA + octanoate -> H+ + AMP + PPi + Octanoyl-CoA in the cytosol. octanoyl-CoA ligase (EC 6.2.1.3), encoded by scaffold00009_130019_128418 or scaffold00018_18813_20252. MetaNetX MNXR99205.
- ATP + CoA + octadecynoate -> AMP + PPi + Octadecynoyl-CoA in the cytosol. fatty-acid--CoA ligase (octadecynoate) (EC 6.2.1.3), encoded by scaffold00009_130019_128418 or scaffold00018_18813_20252.
- ATP + CoA + ocdca -> H+ + AMP + PPi + strcoa in the cytosol. acyl-coenzyme A ligase (EC 6.2.1.3), encoded by scaffold00009_130019_128418 or scaffold00018_18813_20252. MetaNetX MNXR99164.
- ATP + CoA + ddca -> H+ + AMP + PPi + Lauroyl-CoA in the cytosol. acyl-coenzyme A ligase (EC 6.2.1.3), encoded by scaffold00009_130019_128418 or scaffold00018_18813_20252. MetaNetX MNXR120051.
- ATP + CoA + Decanoate -> H+ + AMP + PPi + Decanoyl-CoA in the cytosol. fatty-acid--CoA ligase (decanoate), peroxisomal (EC 6.2.1.3), encoded by scaffold00009_130019_128418 or scaffold00018_18813_20252. MetaNetX MNXR118203.
- ATP + CoA + Fatty acid (Iso-C16:1) <-> H+ + AMP + PPi + Iso-C16:1 CoA in the cytosol. fatty-acid--CoA ligase (Iso-C16:1) (EC 6.2.1.3), encoded by scaffold00009_130019_128418 or scaffold00018_18813_20252.
- ATP + CoA + Fatty acid (Anteiso-C17:1) <-> H+ + AMP + PPi + Anteiso-C17:1 CoA in the cytosol. fatty-acid--CoA ligase (anteiso-C17:1) (EC 6.2.1.3), encoded by scaffold00009_130019_128418 or scaffold00018_18813_20252.
- ATP + CoA + Fatty acid (Iso-C17:1) <-> H+ + AMP + PPi + Iso-C17:1 CoA in the cytosol. fatty-acid--CoA ligase (Iso-C17:1) (EC 6.2.1.3), encoded by scaffold00009_130019_128418 or scaffold00018_18813_20252.
- ATP + CoA + fa1 -> AMP + PPi + Iso-C14:0 CoA in the cytosol. fatty-acid--CoA ligase (Iso-C14:0) (EC 6.2.1.3), encoded by scaffold00009_130019_128418 or scaffold00018_18813_20252.
- ATP + CoA + fa4 -> AMP + PPi + Anteiso-C15:0 CoA in the cytosol. fatty-acid--CoA ligase (anteiso-C15:0) (EC 6.2.1.3), encoded by scaffold00009_130019_128418 or scaffold00018_18813_20252.
- ATP + CoA + fa3 -> AMP + PPi + Iso-C15:0 CoA in the cytosol. fatty-acid--CoA ligase (Iso-C15:0) (EC 6.2.1.3), encoded by scaffold00009_130019_128418 or scaffold00018_18813_20252.
- ATP + CoA + fa6 -> AMP + PPi + Iso-C16:0 CoA in the cytosol. fatty-acid--CoA ligase (Iso-C16:0) (EC 6.2.1.3), encoded by scaffold00009_130019_128418 or scaffold00018_18813_20252.
- ATP + CoA + fa11 -> AMP + PPi + Iso-C17:0 CoA in the cytosol. fatty-acid--CoA ligase (Iso-C17:0) (EC 6.2.1.3), encoded by scaffold00009_130019_128418 or scaffold00018_18813_20252.
- ATP + CoA + Oleate -> H+ + AMP + PPi + cis-octadec-9-enoyl-coa in the cytosol. acyl coa transferase (c18:1(c9)) (EC 6.2.1.3), encoded by scaffold00009_130019_128418 or scaffold00018_18813_20252. MetaNetX MNXR122919.